Pyruvate metabolism in Clostridium sp. CAG:1013
Subsystem of 1262769.0 (lanl/friendlyNets), a genome-scale metabolic model of Clostridium sp. CAG:1013. It holds 5 reactions and 8 genes.
The model file names no subsystems; reactions are grouped by the subsystem or pathway that their identifiers have in BiGG, VMH, KEGG or MetaCyc, so a group may be only a fragment of its pathway.

1. oxaloacetate carboxy-lyase (pyruvate-forming), EC 1.1.1.38, 1.1.1.40, 4.1.1.112
   Oxaloacetate + H+ => CO2 + Pyruvate  (cytosol)
   Genes: CCX36704.1

2. ATP:pyruvate,phosphate phosphotransferase, EC 2.7.9.1
   ATP + Phosphate + Pyruvate => PPi + AMP + Phosphoenolpyruvate + 2 H+  (cytosol)
   Genes: CCX37869.1

3. (S)-Malate:NADP+ oxidoreductase(oxaloacetate-decarboxylating), EC 1.1.1.40
   NADP + L-Malate => NADPH + CO2 + Pyruvate  (cytosol)
   Genes: CCX38447.1

4. (R)-S-Lactoylglutathione hydrolase, EC 3.1.2.6
   (R)-S-Lactoylglutathione + H2O => GSH + H+ + D-Lactate  (cytosol)
   Genes: CCX37661.1

5. Acetyl-CoA:formate C-acetyltransferase, EC 2.3.1.54
   Acetyl-CoA + Formate => CoA + Pyruvate  (cytosol)
   Genes: CCX39062.1 or CCX37969.1 or CCX38186.1 or CCX38597.1

Genes: CCX36704.1, CCX37869.1, CCX38447.1, CCX37661.1, CCX39062.1, CCX37969.1, CCX38186.1, CCX38597.1